One subsystem of Model Exported from COBRA Toolbox (emilpaulitz/PCM), a genome-scale metabolic model of Arabidopsis thaliana: 6 reactions and 23 genes.

reaction | equation | compartment | EC | gene rule | PMID
D-Fructose-1,6-bisphosphate 1-phosphohydrolase | H2O, water + Fructose 1,6-bisphosphate => Orthophosphate + 2 H+, proton + D-Fructose 6-phosphate | chloroplast | 3.1.3.11 | GH714_008984 | -
D-glyceraldehyde-3-phosphate:NAD+ oxidoreductase (phosphorylating) | NAD+ + Orthophosphate + Glyceraldehyde 3-phosphate <=> NADH + H+, proton + 3-Phospho-D-glyceroyl phosphate | chloroplast | 1.2.1.12, 1.2.1.59 | lcl_JAAGAX010000004.1_prot_KAF2317695.1_639 | -
D-fructose-1,6-bisphosphate D-glyceraldehyde-3-phosphate-lyase (glycerone-phosphate-forming) | Fructose 1,6-bisphosphate <=> 4 H+, proton + Dihydroxyacetone phosphate + Glyceraldehyde 3-phosphate | chloroplast | 4.1.2.13 | GH714_031046 or GH714_031099 or GH714_041138 or lcl_JAAGAX010000002.1_prot_KAF2322813.1_1499 or lcl_JAAGAX010000002.1_prot_KAF2322822.1_1508 or lcl_JAAGAX010000004.1_prot_KAF2317823.1_67 | -
ATP:3-phospho-D-glycerate 1-phosphotransferase | Adenosine 5-triphosphate + 3-Phosphoglycerate <=> Adenosine 5-diphosphate + 3-Phospho-D-glyceroyl phosphate | chloroplast | 2.7.2.3 | GH714_039580 or lcl_JAAGAX010000004.1_prot_KAF2317691.1_635 or lcl_JAAGAX010000006.1_prot_KAF2309315.1_501 or lcl_JAAGAX010000006.1_prot_KAF2309316.1_502 or lcl_JAAGAX010000006.1_prot_KAF2309327.1_509 or lcl_JAAGAX010000006.1_prot_KAF2311261.1_3347 | -
UDP-glucose:D-fructose-6-phosphate 2-alpha-D-glucosyltransferase | UDP-Glucose + D-Fructose 6-phosphate => Uridine diphosphate + H+, proton + Sucrose 6'-phosphate | chloroplast | 2.4.1.14 | Potri.018G124700 or Potri.018G025100 or Potri.006G064300 or Potri.017G057800 or Potri.013G095500 or Potri.001G317600 | -
sucrose-6F-phosphate phosphohydrolase | H2O, water + Sucrose 6'-phosphate => Orthophosphate + 2 H+, proton + Sucrose | chloroplast | 3.1.3.24 | Potri.006G199800 or Potri.008G013300 or Potri.016G066100 | -

Genes: GH714_008984, lcl_JAAGAX010000004.1_prot_KAF2317695.1_639, GH714_031046, GH714_031099, GH714_041138, lcl_JAAGAX010000002.1_prot_KAF2322813.1_1499, lcl_JAAGAX010000002.1_prot_KAF2322822.1_1508, lcl_JAAGAX010000004.1_prot_KAF2317823.1_67, GH714_039580, lcl_JAAGAX010000004.1_prot_KAF2317691.1_635, lcl_JAAGAX010000006.1_prot_KAF2309315.1_501, lcl_JAAGAX010000006.1_prot_KAF2309316.1_502, lcl_JAAGAX010000006.1_prot_KAF2309327.1_509, lcl_JAAGAX010000006.1_prot_KAF2311261.1_3347, Potri.006G199800, Potri.008G013300, Potri.016G066100, Potri.018G124700, Potri.018G025100, Potri.006G064300, Potri.017G057800, Potri.013G095500, Potri.001G317600

Subsystem: MetaCyc:sucrose biosynthesis I (from photosynthesis)